One subsystem of KBase model GCF_000008165.1, a genome-scale metabolic model of Bacillus anthracis str. Sterne: 8 reactions and 6 genes.
The model file names no subsystems; reactions are grouped by the subsystem or pathway that their identifiers have in BiGG, VMH, KEGG or MetaCyc, so a group may be only a fragment of its pathway.

1. 5-methyltetrahydrofolate:NADP+ oxidoreductase, EC 1.5.1.20
   NADP + 5-Methyltetrahydrofolate <-> NADPH + H+ + 5-10-Methylenetetrahydrofolate  (cytosol)
   Genes: BAS4157
   KEGG R01224

2. 5,10-methylenetetrahydrofolate:NADP+ oxidoreductase, EC 1.5.1.5
   NADP + 5-10-Methylenetetrahydrofolate <-> NADPH + 5-10-Methenyltetrahydrofolate  (cytosol)
   Genes: BAS4085
   KEGG R01220

3. 5,10-Methenyltetrahydrofolate 5-hydrolase(decyclizing), EC 3.5.4.9
   H2O + 5-10-Methenyltetrahydrofolate <-> H+ + 10-Formyltetrahydrofolate  (cytosol)
   Genes: BAS1959 or BAS4085
   KEGG R01655

4. Formate:tetrahydrofolate ligase (ADP-forming), EC 6.3.4.3
   ATP + Formate + Tetrahydrofolate <-> ADP + Phosphate + 10-Formyltetrahydrofolate  (cytosol)
   Genes: BAS1959
   KEGG R00943

5. 5-methyltetrahydrofolate:NAD+ oxidoreductase, EC 1.5.1.20
   NAD + 5-Methyltetrahydrofolate <-> NADH + H+ + 5-10-Methylenetetrahydrofolate  (cytosol)
   Genes: BAS4157
   KEGG R07168

6. 5-Formyltetrahydrofolate cyclo-ligase (ADP-forming), EC 6.3.3.2
   ATP + 5-Formyltetrahydrofolate -> ADP + Phosphate + 5-10-Methenyltetrahydrofolate  (cytosol)
   Genes: BAS4167
   KEGG R02301

7. 5,6,7,8-Tetrahydrofolate:NADP+ oxidoreductase, EC 1.5.1.3
   NADP + Tetrahydrofolate <-> NADPH + H+ + Dihydrofolate  (cytosol)
   Genes: BAS0616 and BAS2083
   KEGG R00939

8. Dihydrofolate:NADP+ oxidoreductase, EC 1.5.1.3
   NADP + Dihydrofolate <-> NADPH + H+ + Folate  (cytosol)
   Genes: BAS0616 and BAS2083
   KEGG R02236

Genes: BAS4157, BAS4085, BAS1959, BAS4167, BAS0616, BAS2083

Subsystem: One carbon pool by folate